Phenylalanine, tyrosine and tryptophan biosynthesis in Comamonas kerstersii (metagenomic species pangenome msp_1205)
Subsystem of Gut microbiome atlas model msp_1205, a genome-scale metabolic model of Comamonas kerstersii (metagenomic species pangenome msp_1205). It holds 20 reactions.
The model file names no subsystems; reactions are grouped by the subsystem or pathway that their identifiers have in BiGG, VMH, KEGG or MetaCyc, so a group may be only a fragment of its pathway.

1. L-Serine hydro-lyase (adding indoleglycerol-phosphate) (rxn00474), EC 4.2.1.20
   L-Serine + indol → H2O + L-Tryptophan  (cytosol)

2. L-Arogenate hydro-lyase (decarboxylating) (rxn00490), EC 4.2.1.51, 4.2.1.91
   H+ + Pretyrosine → H2O + CO2 + L-Phenylalanine  (cytosol)

3. L-Aspartate:2-oxoglutarate aminotransferase (rxn01270), EC 2.6.1.57, 2.6.1.78
   Oxaloacetate + Pretyrosine ⇌ L-Aspartate + Prephenate  (cytosol)

4. Prephenate hydro-lyase (decarboxylating) (rxn01000), EC 4.2.1.51, 4.2.1.91
   H+ + Prephenate → H2O + CO2 + Phenylpyruvate  (cytosol)

5. Prephenate:NAD+ oxidoreductase(decarboxylating) (rxn01268), EC 1.3.1.12, 1.3.1.43, 1.3.1.52
   NAD + Prephenate → NADH + CO2 + p-hydroxyphenylpyruvate  (cytosol)

6. Phosphoenolpyruvate:D-erythrose-4-phosphate (rxn01332), EC 2.5.1.54, 4.1.2.15
   H2O + Phosphoenolpyruvate + D-Erythrose4-phosphate → Phosphate + H+ + DAHP  (cytosol)

7. 2-Dehydro-3-deoxy-D-arabino-heptonate 7-phosphate phosphate-lyase (rxn02212), EC 4.2.3.4, 4.6.1.3
   DAHP → Phosphate + H+ + 5-Dehydroquinate  (cytosol)

8. 3-Dehydroquinate hydro-lyase (rxn02213), EC 4.2.1.10
   5-Dehydroquinate → H2O + 3-Dehydroshikimate  (cytosol)

9. Quinate:pyrroloquinoline-quinone 5-oxidoreductase (rxn01364), EC 1.1.99.25
   Pyrroloquinoline-quinone + Quinate → 5-Dehydroquinate + PQQH2  (cytosol)

10. (1S,2R)-1-C-(indol-3-yl)glycerol 3-phosphate (rxn01682), EC 4.1.2.8, 4.2.1.20
   Glyceraldehyde3-phosphate + indol → Indoleglycerol phosphate  (cytosol)

11. ATP:shikimate 3-phosphotransferase (rxn01739), EC 2.7.1.71
   ATP + Shikimate → ADP + 3-phosphoshikimate  (cytosol)

12. Phosphoenolpyruvate:3-phosphoshikimate (rxn02476), EC 2.5.1.19
   Phosphoenolpyruvate + 3-phosphoshikimate ⇌ Phosphate + H+ + 5-O--1-Carboxyvinyl-3-phosphoshikimate  (cytosol)

13. 5-O-(1-Carboxyvinyl)-3-phosphoshikimate phosphate-lyase (rxn01255), EC 4.2.3.5
   5-O--1-Carboxyvinyl-3-phosphoshikimate → Phosphate + H+ + Chorismate  (cytosol)

14. Chorismate pyruvate-lyase (amino-accepting) (rxn00726), EC 4.1.3.27
   NH3 + Chorismate → H2O + Pyruvate + H+ + Anthranilate  (cytosol)

15. N-(5-Phospho-D-ribosyl)anthranilate:pyrophosphate (rxn00791), EC 2.4.2.18
   Anthranilate + PRPP → PPi + N-5-phosphoribosyl-anthranilate  (cytosol)

16. N-(5-Phospho-beta-D-ribosyl)anthranilate ketol-isomerase (rxn02508), EC 5.3.1.24
   N-5-phosphoribosyl-anthranilate ⇌ 1-(2-carboxyphenylamino)-1-deoxyribulose 5-phosphate  (cytosol)

17. 1-(2-Carboxyphenylamino)-1-deoxy-D-ribulose-5-phosphate (rxn02507), EC 4.1.1.48
   H+ + 1-(2-carboxyphenylamino)-1-deoxyribulose 5-phosphate → H2O + CO2 + Indoleglycerol phosphate  (cytosol)

18. Chorismate pyruvate-lyase (amino-accepting) (rxn00727), EC 4.1.3.27
   L-Glutamine + Chorismate → Pyruvate + L-Glutamate + H+ + Anthranilate  (cytosol)

19. Chorismate pyruvatemutase (rxn01256), EC 5.4.99.5
   Chorismate → Prephenate  (cytosol)

20. Shikimate:pyrroloquinoline-quinone 5-oxidoreductase (rxn01742), EC 1.1.99.25
   Pyrroloquinoline-quinone + Shikimate → PQQH2 + 3-Dehydroshikimate  (cytosol)